One subsystem of Path2Models BMID000000141142, a genome-scale metabolic model of Corallococcus coralloides (strain ATCC 25202 / DSM 2259 / NBRC 100086 / M2): 3 reactions and 4 genes.
The model assigns no subsystems; reactions are grouped by the KEGG pathway of their KEGG reaction, so a group may be only a fragment of its pathway. Arrows are two-way because the pipeline did not curate directions.

1. D-Ribulose-5-phosphate 3-epimerase, EC 5.1.3.1
   D-xylulose 5-phosphate(2-) <-> D-ribulose 5-phosphate(2-)  (intracellular)
   Genes: COCOR_06911

2. UTP:alpha-D-glucose-1-phosphate uridylyltransferase, EC 2.7.7.9
   H(+) + diphosphate(3-) + UDP-D-glucose(2-) <-> H(+) + UTP (3-) + alpha-D-glucose 1-phosphate(2-)  (intracellular)
   Genes: COCOR_01327 or COCOR_02912

3. UDP-glucose:NAD+ 6-oxidoreductase, EC 1.1.1.22
   H2O + UDP-D-glucose(2-) + 2 NAD(+) <-> 3 H(+) + 2 NADH(2-) + UDP-alpha-D-glucuronate(3-)  (intracellular)
   Genes: COCOR_00988

Subsystem: Pentose and glucuronate interconversions